A KEGG organism pathway
Organism: Mycobacterium tuberculosis EAI5 (Prokaryotes > Bacteria > Actinomycetota > Mycobacterium)
Derived from the reference map by orthology, which does not show that the pathway is active here.

[Reactions]
* L-Asparagine => L-Aspartate. L-Asparagine + H2O <=> L-Aspartate + Ammonia (R00485, EC 3.5.1.1). Catalysed by L-asparaginase: M943_08045.
* 3-Cyano-L-alanine => gamma-Glutamyl-beta-cyanoalanine. 3-Cyano-L-alanine + L-Glutamate <=> gamma-Glutamyl-beta-cyanoalanine + H2O (R03970, EC 2.3.2.2). Catalysed by gamma-glutamyltranspeptidase / glutathione hydrolase: M943_12370, M943_04045.
* 3-Aminopropiononitrile => gamma-Glutamyl-beta-aminopropiononitrile. 3-Aminopropiononitrile + L-Glutamate <=> gamma-Glutamyl-beta-aminopropiononitrile + H2O (R03971, EC 2.3.2.2). Catalysed by gamma-glutamyltranspeptidase / glutathione hydrolase: M943_12370, M943_04045.
* Dhurrin => (S)-4-Hydroxymandelonitrile. Dhurrin + H2O <=> (S)-4-Hydroxymandelonitrile + beta-D-Glucose (R10035, EC 3.2.1.21). Catalysed by beta-glucosidase: M943_01010.
* Glycine <=> L-Serine. 5,10-Methylenetetrahydrofolate + Glycine + H2O <=> Tetrahydrofolate + L-Serine (R00945, EC 2.1.2.1). Catalysed by glycine hydroxymethyltransferase: M943_00395, M943_05765.
* Prunasin => Mandelonitrile. Prunasin + H2O <=> Mandelonitrile + D-Glucose (R02558, EC 3.2.1.21). Catalysed by beta-glucosidase: M943_01010.
* Amygdalin => Prunasin. Prunasin + D-Glucose <=> Amygdalin + H2O (R02985, EC 3.2.1.21). Catalysed by beta-glucosidase: M943_01010.
* Lotaustralin => (2R)-2-Hydroxy-2-methylbutanenitrile. Lotaustralin + H2O <=> (2R)-2-Hydroxy-2-methylbutanenitrile + beta-D-Glucose (R10039, EC 3.2.1.21). Catalysed by beta-glucosidase: M943_01010.
* Linamarin => Acetone cyanohydrin. Linamarin + H2O <=> Acetone cyanohydrin + beta-D-Glucose (R10040, EC 3.2.1.21). Catalysed by beta-glucosidase: M943_01010.

Name of this pathway: Cyanoamino acid metabolism - Mycobacterium tuberculosis EAI5
KEGG pathway mtx00460
Class: Metabolism > Metabolism of other amino acids
